Pantothenate and CoA biosynthesis in Rickettsia australis (strain Cutlack)
Subsystem of Path2Models BMID000000141322, a genome-scale metabolic model of Rickettsia australis (strain Cutlack). It holds 3 reactions and 3 genes.
The model assigns no subsystems; reactions are grouped by the KEGG pathway of their KEGG reaction, so a group may be only a fragment of its pathway. Arrows are two-way because the pipeline did not curate directions.

1. L-Valine:2-oxoglutarate aminotransferase (MNXR32586_i), EC 2.6.1.42, 2.6.1.6
   3-methyl-2-oxobutanoate + L-glutamate <-> L-valine zwitterion + 2-oxoglutarate  (intracellular)
   Genes: MC5_04885

2. ATP:dephospho-CoA 3'-phosphotransferase (MNXR1772_i), EC 2.7.1.24
   H(+) + CoA + ADP <-> ATP + 3'-dephospho-CoA(2-)  (intracellular)
   Genes: MC5_01975

3. CoA:apo-[acyl-carrier-protein] pantetheinephosphotransferase (MNXR35618_i), EC 2.7.8.-, 2.7.8.7
   CoA + apo-[acyl-carrier protein] <-> adenosine 3',5'-bisphosphate + holo-[acyl-carrier protein]  (intracellular)
   Genes: MC5_03470